One subsystem of AGORA2 Escherichia coli 2872800, a genome-scale metabolic model of Escherichia coli 2872800, version 2.01: 1161 reactions (part 6 of 6).

reaction | equation | compartment | EC | gene rule | PMID
Glucuronate transport in via proton symport SCH 488128, periplasmatic | H+ [periplasm] + SCH 488128 [periplasm] => H+ [cytosol] + SCH 488128 [cytosol] | several | - | - | -
SCH 57871 Glucuronide diffusion extracellular to periplasm | SCH 57871 Glucuronide [extracellular space] <=> SCH 57871 Glucuronide [periplasm] | several | - | - | -
Glucuronate transport in via proton symport SCH 57871 Glucuronide, periplasmatic | H+ [periplasm] + SCH 57871 Glucuronide [periplasm] => H+ [cytosol] + SCH 57871 Glucuronide [cytosol] | several | - | - | -
beta-glucuronidase reaction product export SCH 57871, periplasmatic | SCH 57871 [cytosol] => SCH 57871 [periplasm] | several | - | - | -
SCH 57871 diffusion extracellular to periplasm | SCH 57871 [extracellular space] <=> SCH 57871 [periplasm] | several | - | - | -
selenite diffusion extracellular to periplasm | selenite [extracellular space] <=> selenite [periplasm] | several | - | - | -
selenate diffusion extracellular to periplasm | selenate [extracellular space] <=> selenate [periplasm] | several | - | - | -
D-serine diffusion extracellular to periplasm | D-serine [extracellular space] <=> D-serine [periplasm] | several | - | - | -
d_Serine transport via proton symport, periplasmatic | H+ [periplasm] + D-serine [periplasm] <=> H+ [cytosol] + D-serine [cytosol] | several | - | - | -
L-serine diffusion extracellular to periplasm | L-serine [extracellular space] <=> L-serine [periplasm] | several | - | - | -
Major Facilitator (Mfs) Tcdb:2.A.18.8.1, periplasmatic | H+ [periplasm] + L-serine [periplasm] => H+ [cytosol] + L-serine [cytosol] | several | - | - | -
Major Facilitator (Mfs) Tcdb:2.A.1.44.1, periplasmatic | L-serine [periplasm] <=> L-serine [cytosol] | several | - | - | -
Nw 1689 Acyl Glucuronide diffusion extracellular to periplasm | Nw 1689 Acyl Glucuronide [extracellular space] <=> Nw 1689 Acyl Glucuronide [periplasm] | several | - | - | -
Glucuronate transport in via proton symport Nw 1689 Acyl Glucuronide, periplasmatic | H+ [periplasm] + Nw 1689 Acyl Glucuronide [periplasm] => H+ [cytosol] + Nw 1689 Acyl Glucuronide [cytosol] | several | - | - | -
beta-glucuronidase reaction product export Nw 1689 (N-Dealkylated Safinamide), periplasmatic | Nw 1689 (N-Dealkylated Safinamide) [cytosol] => Nw 1689 (N-Dealkylated Safinamide) [periplasm] | several | - | - | -
Nw 1689 (N-Dealkylated Safinamide) diffusion extracellular to periplasm | Nw 1689 (N-Dealkylated Safinamide) [extracellular space] <=> Nw 1689 (N-Dealkylated Safinamide) [periplasm] | several | - | - | -
Sulfathiazole Glucuronide diffusion extracellular to periplasm | Sulfathiazole Glucuronide [extracellular space] <=> Sulfathiazole Glucuronide [periplasm] | several | - | - | -
Glucuronate transport in via proton symport Sulfathiazole Glucuronide, periplasmatic | H+ [periplasm] + Sulfathiazole Glucuronide [periplasm] => H+ [cytosol] + Sulfathiazole Glucuronide [cytosol] | several | - | - | -
beta-glucuronidase reaction product export Sulfathiazole, periplasmatic | Sulfathiazole [cytosol] => Sulfathiazole [periplasm] | several | - | - | -
Sulfathiazole diffusion extracellular to periplasm | Sulfathiazole [extracellular space] <=> Sulfathiazole [periplasm] | several | - | - | -
Siroheme diffusion extracellular to periplasm | Siroheme [extracellular space] <=> Siroheme [periplasm] | several | - | - | -
Siroheme transport via ABC system, periplasmatic | ATP [cytosol] + H2O [cytosol] + Siroheme [periplasm] => ADP [cytosol] + H+ [cytosol] + phosphate [cytosol] + Siroheme [cytosol] | several | - | - | -
simvastatin-acyl-glucuronide diffusion extracellular to periplasm | simvastatin-acyl-glucuronide [extracellular space] <=> simvastatin-acyl-glucuronide [periplasm] | several | - | - | -
Glucuronate transport in via proton symport simvastatin-acyl-glucuronide, periplasmatic | H+ [periplasm] + simvastatin-acyl-glucuronide [periplasm] => H+ [cytosol] + simvastatin-acyl-glucuronide [cytosol] | several | - | - | -
2-Sulfamoylacetylphenol Glucuronide diffusion extracellular to periplasm | 2-Sulfamoylacetylphenol Glucuronide [extracellular space] <=> 2-Sulfamoylacetylphenol Glucuronide [periplasm] | several | - | - | -
Glucuronate transport in via proton symport 2-Sulfamoylacetylphenol Glucuronide, periplasmatic | H+ [periplasm] + 2-Sulfamoylacetylphenol Glucuronide [periplasm] => H+ [cytosol] + 2-Sulfamoylacetylphenol Glucuronide [cytosol] | several | - | - | -
beta-glucuronidase reaction product export 2-Sulfamoylacetylphenol, periplasmatic | 2-Sulfamoylacetylphenol [cytosol] => 2-Sulfamoylacetylphenol [periplasm] | several | - | - | -
2-Sulfamoylacetylphenol diffusion extracellular to periplasm | 2-Sulfamoylacetylphenol [extracellular space] <=> 2-Sulfamoylacetylphenol [periplasm] | several | - | - | -
beta-glucuronidase reaction product export simvastatin dihydroxy acid form, periplasmatic | simvastatin dihydroxy acid form [cytosol] => simvastatin dihydroxy acid form [periplasm] | several | - | - | -
simvastatin dihydroxy acid form diffusion extracellular to periplasm | simvastatin dihydroxy acid form [extracellular space] <=> simvastatin dihydroxy acid form [periplasm] | several | - | - | -
SN38 glucuronide diffusion extracellular to periplasm | SN38 glucuronide [extracellular space] <=> SN38 glucuronide [periplasm] | several | - | - | -
Glucuronate transport in via proton symport SN38 glucuronide, periplasmatic | H+ [periplasm] + SN38 glucuronide [periplasm] => H+ [cytosol] + SN38 glucuronide [cytosol] | several | - | - | -
beta-glucuronidase reaction product export SN-38 (active metabolite of irinotecan), periplasmatic | SN-38 [cytosol] => SN-38 [periplasm] | several | - | - | -
SN-38 diffusion extracellular to periplasm | SN-38 [extracellular space] <=> SN-38 [periplasm] | several | - | - | -
sulfate diffusion extracellular to periplasm | sulfate [extracellular space] <=> sulfate [periplasm] | several | - | - | -
sulfate transport in via proton symport, periplasmatic | H+ [periplasm] + sulfate [periplasm] <=> H+ [cytosol] + sulfate [cytosol] | several | - | - | -
sulfate transport via ABC system, periplasmatic | ATP [cytosol] + H2O [cytosol] + sulfate [periplasm] => ADP [cytosol] + H+ [cytosol] + phosphate [cytosol] + sulfate [cytosol] | several | 3.6.3.25 | - | -
Spermidine diffusion extracellular to periplasm | Spermidine [extracellular space] <=> Spermidine [periplasm] | several | - | - | -
spermidine transport via ABC system, periplasmatic | ATP [cytosol] + H2O [cytosol] + Spermidine [periplasm] => ADP [cytosol] + H+ [cytosol] + phosphate [cytosol] + Spermidine [cytosol] | several | 3.6.3.31 | - | -
Sulfinpyrazone Glucuronide diffusion extracellular to periplasm | Sulfinpyrazone Glucuronide [extracellular space] <=> Sulfinpyrazone Glucuronide [periplasm] | several | - | - | -
Glucuronate transport in via proton symport Sulfinpyrazone Glucuronide, periplasmatic | H+ [periplasm] + Sulfinpyrazone Glucuronide [periplasm] => H+ [cytosol] + Sulfinpyrazone Glucuronide [cytosol] | several | - | - | -
Sulfinpyrazone Sulfone Glucuronide diffusion extracellular to periplasm | Sulfinpyrazone Sulfone Glucuronide [extracellular space] <=> Sulfinpyrazone Sulfone Glucuronide [periplasm] | several | - | - | -
Glucuronate transport in via proton symport Sulfinpyrazone Sulfone Glucuronide, periplasmatic | H+ [periplasm] + Sulfinpyrazone Sulfone Glucuronide [periplasm] => H+ [cytosol] + Sulfinpyrazone Sulfone Glucuronide [cytosol] | several | - | - | -
beta-glucuronidase reaction product export Sulfinpyrazone Sulfone, periplasmatic | Sulfinpyrazone Sulfone [cytosol] => Sulfinpyrazone Sulfone [periplasm] | several | - | - | -
Sulfinpyrazone Sulfone diffusion extracellular to periplasm | Sulfinpyrazone Sulfone [extracellular space] <=> Sulfinpyrazone Sulfone [periplasm] | several | - | - | -
beta-glucuronidase reaction product export Sulfinpyrazone, periplasmatic | Sulfinpyrazone [cytosol] => Sulfinpyrazone [periplasm] | several | - | - | -
Sulfinpyrazone diffusion extracellular to periplasm | Sulfinpyrazone [extracellular space] <=> Sulfinpyrazone [periplasm] | several | - | - | -
Sitagliptin M3 (Ether Glucuronide Conjugate Of A Hydroxylated Derivative) diffusion extracellular to periplasm | Sitagliptin M3 (Ether Glucuronide Conjugate Of A Hydroxylated Derivative) [extracellular space] <=> Sitagliptin M3 (Ether Glucuronide Conjugate Of A Hydroxylated Derivative) [periplasm] | several | - | - | -
Glucuronate transport in via proton symport Sitagliptin M3 (Ether Glucuronide Conjugate Of A Hydroxylated Derivative), periplasm... <Preview truncated at 128 characters> | H+ [periplasm] + Sitagliptin M3 (Ether Glucuronide Conjugate Of A Hydroxylated Derivative) [periplasm] => H+ [cytosol] + Sitagliptin M3 (Ether Glucuronide Conjugate Of A Hydroxylated Derivative) [cytosol] | several | - | - | -
Sitagliptin M4 (N-Carbomyl Glucuronide Conjugate) diffusion extracellular to periplasm | Sitagliptin M4 (N-Carbomyl Glucuronide Conjugate) [extracellular space] <=> Sitagliptin M4 (N-Carbomyl Glucuronide Conjugate) [periplasm] | several | - | - | -
Glucuronate transport in via proton symport Sitagliptin M4 (N-Carbomyl Glucuronide Conjugate), periplasmatic | H+ [periplasm] + Sitagliptin M4 (N-Carbomyl Glucuronide Conjugate) [periplasm] => H+ [cytosol] + Sitagliptin M4 (N-Carbomyl Glucuronide Conjugate) [cytosol] | several | - | - | -
beta-glucuronidase reaction product export Sitagliptin, periplasmatic | Sitagliptin [cytosol] => Sitagliptin [periplasm] | several | - | - | -
Sitagliptin diffusion extracellular to periplasm | Sitagliptin [extracellular space] <=> Sitagliptin [periplasm] | several | - | - | -
Stachyose diffusion extracellular to periplasm | Stachyose [extracellular space] <=> Stachyose [periplasm] | several | - | - | -
stachyose transport via ABC system (import), periplasmatic | ATP [cytosol] + H2O [cytosol] + Stachyose [periplasm] => ADP [cytosol] + H+ [cytosol] + phosphate [cytosol] + Stachyose [cytosol] | several | - | - | -
Sucrose diffusion extracellular to periplasm | Sucrose [extracellular space] <=> Sucrose [periplasm] | several | - | - | -
sucrose transport via PEP:Pyr PTS, periplasmatic | Phosphoenolpyruvate [cytosol] + Sucrose [periplasm] => Pyruvate [cytosol] + Sucrose 6-phosphate [cytosol] | several | - | - | -
sulfoacetate diffusion extracellular to periplasm | sulfoacetate [extracellular space] <=> sulfoacetate [periplasm] | several | - | - | -
sulfoacetate transport via ABC system, periplasmatic | ATP [cytosol] + H2O [cytosol] + sulfoacetate [periplasm] => ADP [cytosol] + H+ [cytosol] + phosphate [cytosol] + sulfoacetate [cytosol] | several | - | - | -
S-4-Hydroxywarfarin Glucuronate diffusion extracellular to periplasm | S-4-Hydroxywarfarin Glucuronate [extracellular space] <=> S-4-Hydroxywarfarin Glucuronate [periplasm] | several | - | - | -
Glucuronate transport in via proton symport S-4-Hydroxywarfarin Glucuronate, periplasmatic | S-4-Hydroxywarfarin Glucuronate [periplasm] + H+ [periplasm] => S-4-Hydroxywarfarin Glucuronate [cytosol] + H+ [cytosol] | several | - | - | -
beta-glucuronidase reaction product export S-4-Hydroxywarfarin, periplasmatic | S-4-Hydroxywarfarin [cytosol] => S-4-Hydroxywarfarin [periplasm] | several | - | - | -
S-4-Hydroxywarfarin diffusion extracellular to periplasm | S-4-Hydroxywarfarin [extracellular space] <=> S-4-Hydroxywarfarin [periplasm] | several | - | - | -
S-6-Hydroxywarfarin Glucuronate diffusion extracellular to periplasm | S-6-Hydroxywarfarin Glucuronate [extracellular space] <=> S-6-Hydroxywarfarin Glucuronate [periplasm] | several | - | - | -
Glucuronate transport in via proton symport S-6-Hydroxywarfarin Glucuronate, periplasmatic | S-6-Hydroxywarfarin Glucuronate [periplasm] + H+ [periplasm] => S-6-Hydroxywarfarin Glucuronate [cytosol] + H+ [cytosol] | several | - | - | -
beta-glucuronidase reaction product export S-6-Hydroxywarfarin, periplasmatic | S-6-Hydroxywarfarin [cytosol] => S-6-Hydroxywarfarin [periplasm] | several | - | - | -
S-6-Hydroxywarfarin diffusion extracellular to periplasm | S-6-Hydroxywarfarin [extracellular space] <=> S-6-Hydroxywarfarin [periplasm] | several | - | - | -
D-Tagaturonate diffusion extracellular to periplasm | D-Tagaturonate [extracellular space] <=> D-Tagaturonate [periplasm] | several | - | - | -
D-Tagaturonate transport via ABC system, periplasmatic | ATP [cytosol] + H2O [cytosol] + D-Tagaturonate [periplasm] => ADP [cytosol] + H+ [cytosol] + phosphate [cytosol] + D-Tagaturonate [cytosol] | several | - | - | -
N-(2-Methyl-3-Chlorophenyl)-Anthranilic Acid diffusion extracellular to periplasm | N-(2-Methyl-3-Chlorophenyl)-Anthranilic Acid [extracellular space] <=> N-(2-Methyl-3-Chlorophenyl)-Anthranilic Acid [periplasm] | several | - | - | -
Glucuronate transport in via proton symport N-(2-Methyl-3-Chlorophenyl)-Anthranilic Acid, periplasmatic | H+ [periplasm] + N-(2-Methyl-3-Chlorophenyl)-Anthranilic Acid [periplasm] => H+ [cytosol] + N-(2-Methyl-3-Chlorophenyl)-Anthranilic Acid [cytosol] | several | - | - | -
Taurine diffusion extracellular to periplasm | Taurine [extracellular space] <=> Taurine [periplasm] | several | - | - | -
taurine transport via ABC system, periplasmatic | ATP [cytosol] + H2O [cytosol] + Taurine [periplasm] => ADP [cytosol] + H+ [cytosol] + phosphate [cytosol] + Taurine [cytosol] | several | 3.6.3.36 | - | -
Taurocholate diffusion extracellular to periplasm | taurocholate [extracellular space] <=> taurocholate [periplasm] | several | - | - | -
taurochenodeoxycholate diffusion extracellular to periplasm | taurochenodeoxycholate [extracellular space] <=> taurochenodeoxycholate [periplasm] | several | - | - | -
Taurodeoxycholic acid diffusion extracellular to periplasm | Taurodeoxycholic acid [extracellular space] <=> Taurodeoxycholic acid [periplasm] | several | - | - | -
Troglitazone Glucuronide diffusion extracellular to periplasm | Troglitazone Glucuronide [extracellular space] <=> Troglitazone Glucuronide [periplasm] | several | - | - | -
Glucuronate transport in via proton symport Troglitazone Glucuronide, periplasmatic | H+ [periplasm] + Troglitazone Glucuronide [periplasm] => H+ [cytosol] + Troglitazone Glucuronide [cytosol] | several | - | - | -
beta-glucuronidase reaction product export Troglitazone, periplasmatic | Troglitazone [cytosol] => Troglitazone [periplasm] | several | - | - | -
Troglitazone diffusion extracellular to periplasm | Troglitazone [extracellular space] <=> Troglitazone [periplasm] | several | - | - | -
Tetrahydrofolate secretion, periplasmatic | 5,6,7,8-Tetrahydrofolate [cytosol] => 5,6,7,8-Tetrahydrofolate [periplasm] | several | - | - | -
5,6,7,8-Tetrahydrofolate diffusion extracellular to periplasm | 5,6,7,8-Tetrahydrofolate [extracellular space] <=> 5,6,7,8-Tetrahydrofolate [periplasm] | several | - | - | -
Thiamin diffusion extracellular to periplasm | Thiamin [extracellular space] <=> Thiamin [periplasm] | several | - | - | -
thiamine transport via ABC system, periplasmatic | ATP [cytosol] + H2O [cytosol] + Thiamin [periplasm] => ADP [cytosol] + H+ [cytosol] + phosphate [cytosol] + Thiamin [cytosol] | several | - | - | -
Thiamine export via diffusion, periplasmatic | Thiamin [cytosol] => Thiamin [periplasm] | several | - | - | -
L-threonine diffusion extracellular to periplasm | L-threonine [extracellular space] <=> L-threonine [periplasm] | several | - | - | -
L-threonine reversible transport via proton symport, periplasmatic | H+ [periplasm] + L-threonine [periplasm] <=> H+ [cytosol] + L-threonine [cytosol] | several | - | - | -
beta-glucuronidase reaction product export thiomethyl-sulphoxide-conjugate-acetaminophen, periplasmatic | thiomethyl-sulphoxide-conjugate-acetaminophen [cytosol] => thiomethyl-sulphoxide-conjugate-acetaminophen [periplasm] | several | - | - | -
thiomethyl-sulphoxide-conjugate-acetaminophen diffusion extracellular to periplasm | thiomethyl-sulphoxide-conjugate-acetaminophen [extracellular space] <=> thiomethyl-sulphoxide-conjugate-acetaminophen [periplasm] | several | - | - | -
Thymidine diffusion extracellular to periplasm | Thymidine [extracellular space] <=> Thymidine [periplasm] | several | - | - | -
Thymidine Transport in via Proton Symport Reversible, periplasmatic | H+ [periplasm] + Thymidine [periplasm] <=> H+ [cytosol] + Thymidine [cytosol] | several | - | - | -
Thymidine Transport in via Sodium Symport, periplasmatic | Sodium [periplasm] + Thymidine [periplasm] => Sodium [cytosol] + Thymidine [cytosol] | several | - | - | -
beta-glucuronidase reaction product export Tolfenamic Acid 1A, periplasmatic | Tolfenamic Acid 1A [cytosol] => Tolfenamic Acid 1A [periplasm] | several | - | - | -
Tolfenamic Acid 1A diffusion extracellular to periplasm | Tolfenamic Acid 1A [extracellular space] <=> Tolfenamic Acid 1A [periplasm] | several | - | - | -
beta-glucuronidase reaction product export Tolfenamic Acid 1B, periplasmatic | Tolfenamic Acid 1B [cytosol] => Tolfenamic Acid 1B [periplasm] | several | - | - | -
Tolfenamic Acid 1B diffusion extracellular to periplasm | Tolfenamic Acid 1B [extracellular space] <=> Tolfenamic Acid 1B [periplasm] | several | - | - | -
beta-glucuronidase reaction product export Tolfenamic Acid 1X, periplasmatic | Tolfenamic Acid 1X [cytosol] => Tolfenamic Acid 1X [periplasm] | several | - | - | -
Tolfenamic Acid 1X diffusion extracellular to periplasm | Tolfenamic Acid 1X [extracellular space] <=> Tolfenamic Acid 1X [periplasm] | several | - | - | -
beta-glucuronidase reaction product export Tolfenamic Acid 2A, periplasmatic | Tolfenamic Acid 2A [cytosol] => Tolfenamic Acid 2A [periplasm] | several | - | - | -
Tolfenamic Acid 2A diffusion extracellular to periplasm | Tolfenamic Acid 2A [extracellular space] <=> Tolfenamic Acid 2A [periplasm] | several | - | - | -
beta-glucuronidase reaction product export Tolfenamic Acid 2, periplasmatic | Tolfenamic Acid 2 [cytosol] => Tolfenamic Acid 2 [periplasm] | several | - | - | -
Tolfenamic Acid 2 diffusion extracellular to periplasm | Tolfenamic Acid 2 [extracellular space] <=> Tolfenamic Acid 2 [periplasm] | several | - | - | -
beta-glucuronidase reaction product export Tolfenamic Acid 3, periplasmatic | Tolfenamic Acid 3 [cytosol] => Tolfenamic Acid 3 [periplasm] | several | - | - | -
Tolfenamic Acid 3 diffusion extracellular to periplasm | Tolfenamic Acid 3 [extracellular space] <=> Tolfenamic Acid 3 [periplasm] | several | - | - | -
beta-glucuronidase reaction product export Tolfenamic Acid 4, periplasmatic | Tolfenamic Acid 4 [cytosol] => Tolfenamic Acid 4 [periplasm] | several | - | - | -
Tolfenamic Acid 4 diffusion extracellular to periplasm | Tolfenamic Acid 4 [extracellular space] <=> Tolfenamic Acid 4 [periplasm] | several | - | - | -
N-(2-Hydroxymethyl-3-Chlorophenyl)-Anthranilic Acid  diffusion extracellular to periplasm | N-(2-Hydroxymethyl-3-Chlorophenyl)-Anthranilic Acid [extracellular space] <=> N-(2-Hydroxymethyl-3-Chlorophenyl)-Anthranilic Acid [periplasm] | several | - | - | -
Glucuronate transport in via proton symport N-(2-Hydroxymethyl-3-Chlorophenyl)-Anthranilic Acid, periplasmatic | H+ [periplasm] + N-(2-Hydroxymethyl-3-Chlorophenyl)-Anthranilic Acid [periplasm] => H+ [cytosol] + N-(2-Hydroxymethyl-3-Chlorophenyl)-Anthranilic Acid [cytosol] | several | - | - | -
N-(2-Hydroxymethyl-3-Chloro-4-Hydroxyphenyl)-Anthranilic Acid  diffusion extracellular to periplasm | N-(2-Hydroxymethyl-3-Chloro-4-Hydroxyphenyl)-Anthranilic Acid [extracellular space] <=> N-(2-Hydroxymethyl-3-Chloro-4-Hydroxyphenyl)-Anthranilic Acid [periplasm] | several | - | - | -
Glucuronate transport in via proton symport N-(2-Hydroxymethyl-3-Chloro-4-Hydroxyphenyl)-Anthranilic Acid, periplasmatic | H+ [periplasm] + N-(2-Hydroxymethyl-3-Chloro-4-Hydroxyphenyl)-Anthranilic Acid [periplasm] => H+ [cytosol] + N-(2-Hydroxymethyl-3-Chloro-4-Hydroxyphenyl)-Anthranilic Acid [cytosol] | several | - | - | -
N-(2-Formyl-3-Chlorophenyl) Anthranilic Acid  diffusion extracellular to periplasm | N-(2-Formyl-3-Chlorophenyl) Anthranilic Acid [extracellular space] <=> N-(2-Formyl-3-Chlorophenyl) Anthranilic Acid [periplasm] | several | - | - | -
Glucuronate transport in via proton symport N-(2-Formyl-3-Chlorophenyl) Anthranilic Acid, periplasmatic | H+ [periplasm] + N-(2-Formyl-3-Chlorophenyl) Anthranilic Acid [periplasm] => H+ [cytosol] + N-(2-Formyl-3-Chlorophenyl) Anthranilic Acid [cytosol] | several | - | - | -
Tolfenamic Acid M4A diffusion extracellular to periplasm | Tolfenamic Acid M4A [extracellular space] <=> Tolfenamic Acid M4A [periplasm] | several | - | - | -
Glucuronate transport in via proton symport Tolfenamic Acid M4A, periplasmatic | H+ [periplasm] + Tolfenamic Acid M4A [periplasm] => H+ [cytosol] + Tolfenamic Acid M4A [cytosol] | several | - | - | -
N-(2-Methyl-3- Chloro-4-Hydroxyphenyl)-Anthranilic Acid  diffusion extracellular to periplasm | N-(2-Methyl-3- Chloro-4-Hydroxyphenyl)-Anthranilic Acid [extracellular space] <=> N-(2-Methyl-3- Chloro-4-Hydroxyphenyl)-Anthranilic Acid [periplasm] | several | - | - | -
Glucuronate transport in via proton symport N-(2-Methyl-3- Chloro-4-Hydroxyphenyl)-Anthranilic Acid, periplasmatic | H+ [periplasm] + N-(2-Methyl-3- Chloro-4-Hydroxyphenyl)-Anthranilic Acid [periplasm] => H+ [cytosol] + N-(2-Methyl-3- Chloro-4-Hydroxyphenyl)-Anthranilic Acid [cytosol] | several | - | - | -
Tolfenamic Acid M5A diffusion extracellular to periplasm | Tolfenamic Acid M5A [extracellular space] <=> Tolfenamic Acid M5A [periplasm] | several | - | - | -
Glucuronate transport in via proton symport Tolfenamic Acid M5A, periplasmatic | H+ [periplasm] + Tolfenamic Acid M5A [periplasm] => H+ [cytosol] + Tolfenamic Acid M5A [cytosol] | several | - | - | -
Tolfenamic Acid M5B diffusion extracellular to periplasm | Tolfenamic Acid M5B [extracellular space] <=> Tolfenamic Acid M5B [periplasm] | several | - | - | -
Glucuronate transport in via proton symport Tolfenamic Acid M5B, periplasmatic | H+ [periplasm] + Tolfenamic Acid M5B [periplasm] => H+ [cytosol] + Tolfenamic Acid M5B [cytosol] | several | - | - | -
N-(2-Methyl-3-Chloro-5-Hydroxyphenyl)-Anthranilic Acid  diffusion extracellular to periplasm | N-(2-Methyl-3-Chloro-5-Hydroxyphenyl)-Anthranilic Acid [extracellular space] <=> N-(2-Methyl-3-Chloro-5-Hydroxyphenyl)-Anthranilic Acid [periplasm] | several | - | - | -
Glucuronate transport in via proton symport N-(2-Methyl-3-Chloro-5-Hydroxyphenyl)-Anthranilic Acid, periplasmatic | H+ [periplasm] + N-(2-Methyl-3-Chloro-5-Hydroxyphenyl)-Anthranilic Acid [periplasm] => H+ [cytosol] + N-(2-Methyl-3-Chloro-5-Hydroxyphenyl)-Anthranilic Acid [cytosol] | several | - | - | -
beta-glucuronidase reaction product export N-(2-Methyl-3-Chloro-5-Hydroxyphenyl)-Anthranilic Acid, periplasmatic | N-(2-Methyl-3-Chloro-5-Hydroxyphenyl)-Anthranilic Acid [cytosol] => N-(2-Methyl-3-Chloro-5-Hydroxyphenyl)-Anthranilic Acid [periplasm] | several | - | - | -
N-(2-Carboxy-3-Chlorophenyl)-Anthranilic Acid  diffusion extracellular to periplasm | N-(2-Carboxy-3-Chlorophenyl)-Anthranilic Acid [extracellular space] <=> N-(2-Carboxy-3-Chlorophenyl)-Anthranilic Acid [periplasm] | several | - | - | -
Glucuronate transport in via proton symport N-(2-Carboxy-3-Chlorophenyl)-Anthranilic Acid, periplasmatic | H+ [periplasm] + N-(2-Carboxy-3-Chlorophenyl)-Anthranilic Acid [periplasm] => H+ [cytosol] + N-(2-Carboxy-3-Chlorophenyl)-Anthranilic Acid [cytosol] | several | - | - | -
N-(2-Methyl-3-Chloro-4-Metoxyphenyl)-Anthranilic Acid  diffusion extracellular to periplasm | N-(2-Methyl-3-Chloro-4-Metoxyphenyl)-Anthranilic Acid [extracellular space] <=> N-(2-Methyl-3-Chloro-4-Metoxyphenyl)-Anthranilic Acid [periplasm] | several | - | - | -
Glucuronate transport in via proton symport N-(2-Methyl-3-Chloro-4-Metoxyphenyl)-Anthranilic Acid, periplasmatic | H+ [periplasm] + N-(2-Methyl-3-Chloro-4-Metoxyphenyl)-Anthranilic Acid [periplasm] => H+ [cytosol] + N-(2-Methyl-3-Chloro-4-Metoxyphenyl)-Anthranilic Acid [cytosol] | several | - | - | -
beta-glucuronidase reaction product export Tolfenamic Acid, periplasmatic | Tolfenamic Acid [cytosol] => Tolfenamic Acid [periplasm] | several | - | - | -
Tolfenamic Acid diffusion extracellular to periplasm | Tolfenamic Acid [extracellular space] <=> Tolfenamic Acid [periplasm] | several | - | - | -
Telmisartan Glucuronide diffusion extracellular to periplasm | Telmisartan Glucuronide [extracellular space] <=> Telmisartan Glucuronide [periplasm] | several | - | - | -
Glucuronate transport in via proton symport Telmisartan Glucuronide, periplasmatic | H+ [periplasm] + Telmisartan Glucuronide [periplasm] => H+ [cytosol] + Telmisartan Glucuronide [cytosol] | several | - | - | -
beta-glucuronidase reaction product export Telmisartan, periplasmatic | Telmisartan [cytosol] => Telmisartan [periplasm] | several | - | - | -
Telmisartan diffusion extracellular to periplasm | Telmisartan [extracellular space] <=> Telmisartan [periplasm] | several | - | - | -
beta-glucuronidase reaction product export thiomethyl-conjugate-acetaminophen, periplasmatic | thiomethyl-conjugate-acetaminophen [cytosol] => thiomethyl-conjugate-acetaminophen [periplasm] | several | - | - | -
thiomethyl-conjugate-acetaminophen diffusion extracellular to periplasm | thiomethyl-conjugate-acetaminophen [extracellular space] <=> thiomethyl-conjugate-acetaminophen [periplasm] | several | - | - | -
Trimethylamine N-oxide diffusion extracellular to periplasm | Trimethylamine N-oxide [extracellular space] <=> Trimethylamine N-oxide [periplasm] | several | - | - | -
trimethylamine diffusion extracellular to periplasm | trimethylamine [extracellular space] <=> trimethylamine [periplasm] | several | - | - | -
Tolcapone N-Acetyl Amino Glucuronide diffusion extracellular to periplasm | Tolcapone N-Acetyl Amino Glucuronide [extracellular space] <=> Tolcapone N-Acetyl Amino Glucuronide [periplasm] | several | - | - | -
Glucuronate transport in via proton symport Tolcapone N-Acetyl Amino Glucuronide, periplasmatic | H+ [periplasm] + Tolcapone N-Acetyl Amino Glucuronide [periplasm] => H+ [cytosol] + Tolcapone N-Acetyl Amino Glucuronide [cytosol] | several | - | - | -
beta-glucuronidase reaction product export Tolcapone N-Acetyl Amino Metabolite, periplasmatic | Tolcapone N-Acetyl Amino Metabolite [cytosol] => Tolcapone N-Acetyl Amino Metabolite [periplasm] | several | - | - | -
Tolcapone N-Acetyl Amino Metabolite diffusion extracellular to periplasm | Tolcapone N-Acetyl Amino Metabolite [extracellular space] <=> Tolcapone N-Acetyl Amino Metabolite [periplasm] | several | - | - | -
Tolcapone Amine Glucuronide diffusion extracellular to periplasm | Tolcapone Amine Glucuronide [extracellular space] <=> Tolcapone Amine Glucuronide [periplasm] | several | - | - | -
Glucuronate transport in via proton symport Tolcapone Amine Glucuronide, periplasmatic | H+ [periplasm] + Tolcapone Amine Glucuronide [periplasm] => H+ [cytosol] + Tolcapone Amine Glucuronide [cytosol] | several | - | - | -
beta-glucuronidase reaction product export Tolcapone Amine Derivative, periplasmatic | Tolcapone Amine Derivative [cytosol] => Tolcapone Amine Derivative [periplasm] | several | - | - | -
Tolcapone Amine Derivative diffusion extracellular to periplasm | Tolcapone Amine Derivative [extracellular space] <=> Tolcapone Amine Derivative [periplasm] | several | - | - | -
Tolcapone 3-Beta-D-Glucuronide diffusion extracellular to periplasm | Tolcapone 3-Beta-D-Glucuronide [extracellular space] <=> Tolcapone 3-Beta-D-Glucuronide [periplasm] | several | - | - | -
Glucuronate transport in via proton symport Tolcapone 3-Beta-D-Glucuronide, periplasmatic | H+ [periplasm] + Tolcapone 3-Beta-D-Glucuronide [periplasm] => H+ [cytosol] + Tolcapone 3-Beta-D-Glucuronide [cytosol] | several | - | - | -
beta-glucuronidase reaction product export Tolcapone?Ñ?è, periplasmatic | Tolcapone [cytosol] => Tolcapone [periplasm] | several | - | - | -
Tolcapone?Ñ?è diffusion extracellular to periplasm | Tolcapone [extracellular space] <=> Tolcapone [periplasm] | several | - | - | -
beta-glucuronidase reaction product export Tempol Hydroxylamine, periplasmatic | Tempol Hydroxylamine [cytosol] => Tempol Hydroxylamine [periplasm] | several | - | - | -
Tempol Hydroxylamine diffusion extracellular to periplasm | Tempol Hydroxylamine [extracellular space] <=> Tempol Hydroxylamine [periplasm] | several | - | - | -
Tempol 1-O-Glucuronide And 4-O-Glucoside diffusion extracellular to periplasm | Tempol 1-O-Glucuronide And 4-O-Glucoside [extracellular space] <=> Tempol 1-O-Glucuronide And 4-O-Glucoside [periplasm] | several | - | - | -
Glucuronate transport in via proton symport Tempol 1-O-Glucuronide And 4-O-Glucoside, periplasmatic | H+ [periplasm] + Tempol 1-O-Glucuronide And 4-O-Glucoside [periplasm] => H+ [cytosol] + Tempol 1-O-Glucuronide And 4-O-Glucoside [cytosol] | several | - | - | -
Tempol 4-O-Glucuronide diffusion extracellular to periplasm | Tempol 4-O-Glucuronide [extracellular space] <=> Tempol 4-O-Glucuronide [periplasm] | several | - | - | -
Glucuronate transport in via proton symport Tempol 4-O-Glucuronide, periplasmatic | H+ [periplasm] + Tempol 4-O-Glucuronide [periplasm] => H+ [cytosol] + Tempol 4-O-Glucuronide [cytosol] | several | - | - | -
beta-glucuronidase reaction product export Tempol 4-O-Glucoside, periplasmatic | Tempol 4-O-Glucoside [cytosol] => Tempol 4-O-Glucoside [periplasm] | several | - | - | -
Tempol 4-O-Glucoside diffusion extracellular to periplasm | Tempol 4-O-Glucoside [extracellular space] <=> Tempol 4-O-Glucoside [periplasm] | several | - | - | -
Trehalose diffusion extracellular to periplasm | Trehalose [extracellular space] <=> Trehalose [periplasm] | several | - | - | -
trehalose transport via PEP:Pyr PTS, periplasmatic | Phosphoenolpyruvate [cytosol] + Trehalose [periplasm] => Pyruvate [cytosol] + alpha,alpha-Trehalose 6-phosphate [cytosol] | several | 2.7.1.69 | - | -
L-tryptophan diffusion extracellular to periplasm | L-tryptophan [extracellular space] <=> L-tryptophan [periplasm] | several | - | - | -
L-tryptophan reversible transport via proton symport, periplasmatic | H+ [periplasm] + L-tryptophan [periplasm] <=> H+ [cytosol] + L-tryptophan [cytosol] | several | - | - | -
thiomethyl-sulphoxide-acetaminophen-glucuronide diffusion extracellular to periplasm | thiomethyl-sulphoxide-acetaminophen-glucuronide [extracellular space] <=> thiomethyl-sulphoxide-acetaminophen-glucuronide [periplasm] | several | - | - | -
Glucuronate transport in via proton symport thiomethyl-sulphoxide-acetaminophen-glucuronide, periplasmatic | H+ [periplasm] + thiomethyl-sulphoxide-acetaminophen-glucuronide [periplasm] => H+ [cytosol] + thiomethyl-sulphoxide-acetaminophen-glucuronide [cytosol] | several | - | - | -
thiosulfate(2-) diffusion extracellular to periplasm | thiosulfate(2-) [extracellular space] <=> thiosulfate(2-) [periplasm] | several | - | - | -
thiosulfate transport via ABC system, periplasmatic | ATP [cytosol] + H2O [cytosol] + thiosulfate(2-) [periplasm] => ADP [cytosol] + H+ [cytosol] + phosphate [cytosol] + thiosulfate(2-) [cytosol] | several | 3.6.3.25 | - | -
tetradecanoate (n-C14:0) diffusion extracellular to periplasm | tetradecanoate (n-C14:0) [extracellular space] <=> tetradecanoate (n-C14:0) [periplasm] | several | - | - | -
Tetradecanoate transport via proton symport, periplasmatic | H+ [periplasm] + tetradecanoate (n-C14:0) [periplasm] => H+ [cytosol] + tetradecanoate (n-C14:0) [cytosol] | several | - | - | -
L-tyrosine diffusion extracellular to periplasm | L-tyrosine [extracellular space] <=> L-tyrosine [periplasm] | several | - | - | -
L-tyrosine reversible transport via proton symport, periplasmatic | H+ [periplasm] + L-tyrosine [periplasm] <=> H+ [cytosol] + L-tyrosine [cytosol] | several | - | - | -
uracil diffusion extracellular to periplasm | uracil [extracellular space] <=> uracil [periplasm] | several | - | - | -
uracil transport in via proton symport, periplasmatic | H+ [periplasm] + uracil [periplasm] => H+ [cytosol] + uracil [cytosol] | several | - | - | -
Uridine diffusion extracellular to periplasm | Uridine [extracellular space] <=> Uridine [periplasm] | several | - | - | -
Uridine Transport in via Proton Symport Reversible, periplasmatic | H+ [periplasm] + Uridine [periplasm] <=> H+ [cytosol] + Uridine [cytosol] | several | - | - | -
Uridine Transport in via Sodium Symport, periplasmatic | Sodium [periplasm] + Uridine [periplasm] => Sodium [cytosol] + Uridine [cytosol] | several | - | - | -
L-valine diffusion extracellular to periplasm | L-valine [extracellular space] <=> L-valine [periplasm] | several | - | - | -
L-valine transport via ABC system, periplasmatic | ATP [cytosol] + H2O [cytosol] + L-valine [periplasm] => ADP [cytosol] + H+ [cytosol] + phosphate [cytosol] + L-valine [cytosol] | several | - | - | -
L-valine reversible transport via proton symport, periplasmatic | H+ [periplasm] + L-valine [periplasm] <=> H+ [cytosol] + L-valine [cytosol] | several | - | - | -
Xanthine diffusion extracellular to periplasm | Xanthine [extracellular space] <=> Xanthine [periplasm] | several | - | - | -
xanthine transport in via proton symport, periplasmatic | H+ [periplasm] + Xanthine [periplasm] => H+ [cytosol] + Xanthine [cytosol] | several | - | - | -
aldehydo-D-xylose diffusion extracellular to periplasm | aldehydo-D-xylose [extracellular space] <=> aldehydo-D-xylose [periplasm] | several | - | - | -
D-xylose transport via ABC system, periplasmatic | ATP [cytosol] + H2O [cytosol] + aldehydo-D-xylose [periplasm] => ADP [cytosol] + H+ [cytosol] + phosphate [cytosol] + aldehydo-D-xylose [cytosol] | several | - | - | -
D-Xylose Reversible Transport, periplasmatic | aldehydo-D-xylose [periplasm] <=> aldehydo-D-xylose [cytosol] | several | - | - | -
Zinc diffusion extracellular to periplasm | Zinc [extracellular space] <=> Zinc [periplasm] | several | - | - | -
zinc transport via ABC system, periplasmatic | ATP [cytosol] + H2O [cytosol] + Zinc [periplasm] => ADP [cytosol] + H+ [cytosol] + phosphate [cytosol] + Zinc [cytosol] | several | 3.6.3.5 | - | -

Subsystem: Transport, periplasmatic